AGORA2 Propionibacterium freudenreichii subsp shermanii CIRM BIA1: Cell wall biosynthesis
Organism: Propionibacterium freudenreichii subsp shermanii CIRM BIA1
36 reactions and 17 genes.
Reactions are grouped by the subsystem they have in other AGORA2 strains.

1. CDP-glycerol polyglycerophosphate glycerophosphotransferase (CDPGLYCGPT)
   N-Acetyl-beta-D-mannosaminyl-1,4-N-acetyl-D- glucosaminyldiphosphoundecaprenol + 45 CDPglycerol <-> 45 CMP + 45 H+ + Prenol-45n teichoic acid  (cytoplasm)

2. D-alanine-polyphosphoribitol ligase (ALAPGPL)
   45 D-alanine + 45 ATP + Prenol-45n teichoic acid -> 45 AMP + 45 H2O + 45 Diphosphate + Prenol-45n teichoic acid-alanine substituted  (cytoplasm)

3. Teichoic acid D-alanine substituted export (TECAAE)
   Peptidoglycan polymer (n-1 subunits) + Prenol-45n teichoic acid-alanine substituted <-> glycerol teichoic acid (n=45), linked, D-ala substituted + Undecaprenyl phosphate  (cytoplasm)

4. UDP-N-acetylglucosamine:undecaprenylphosphate N-acetylglucosamine -1-phosphate transferase (ACGAMT), EC 2.7.8.33
   UDP-N-acetyl-alpha-D-glucosamine(2-) + Undecaprenyl phosphate -> UMP + Undecaprenyl diphospho N-acetyl-glucosamine  (cytoplasm)
   Genes: g.3231.peg.422

5. Minor teichoic acid synthesis (n=30) (TECA4S)
   H2O + 30 UDP-N-acetyl-D-galactosamine(2-) + 30 UDPglucose <-> minor teichoic acid (acetylgalactosamine glucose phosphate, n=30) + 30 UDP + 30 UMP  (cytoplasm)

6. phospho-N-acetylmuramoyl-pentapeptide-transferase (gamma-glutamate) (PAPPT2), EC 2.7.8.13
   UDP-N-acetylmuramoyl-L-alanyl-gamma-D-glutamyl-L-lysyl-D-alanyl-D-alanine + Undecaprenyl phosphate -> Undecaprenyl-diphospho-N-acetylmuramoyl-L-alanyl-gamma-D-glutamyl-L-lysyl-D-alanyl-D-alanine + UMP  (cytoplasm)
   Genes: g.3231.peg.123

7. UDP-N-acetylglucosamine-N-acetylmuramyl-(pentapeptide)pyrophosphoryl-undecaprenol N-acetylglucosamine transferase (UAGPT2), EC 2.4.1.227
   Undecaprenyl-diphospho-N-acetylmuramoyl-L-alanyl-gamma-D-glutamyl-L-lysyl-D-alanyl-D-alanine + UDP-N-acetyl-alpha-D-glucosamine(2-) -> H+ + Undecaprenyl-diphospho-N-acetylmuramoyl-(N-acetylglucosamine)-L-alanyl-gamma-D-glutamyl-L-lysyl-D-alanyl-D-alanine + UDP  (cytoplasm)
   Genes: g.3231.peg.781

8. glutamine synthetase (uaaGgla) (GLNSP2), EC 6.3.1.2
   ATP + Ammonium + Undecaprenyl-diphospho-N-acetylmuramoyl-(N-acetylglucosamine)-L-alanyl-gamma-D-glutamyl-L-lysyl-D-alanyl-D-alanine -> ADP + H+ + phosphate + Undecaprenyl-diphospho-N-acetylmuramoyl-(N-acetylglucosamine)-L-alanyl-D-isoglutaminyl-L-lysyl-D-alanyl-D-alanine  (cytoplasm)
   Genes: g.3231.peg.369 or g.3231.peg.349

9. phospho-N-acetylmuramoyl-pentapeptide-transferase (meso-2,6-diaminopimelate) (PAPPT3), EC 2.7.8.13
   Undecaprenyl phosphate + UDP-N-acetylmuramoyl-L-alanyl-D-glutamyl-meso-2,6-diaminopimeloyl-D-alanyl-D-alanine -> Undecaprenyl-diphospho-N-acetylmuramoyl-L-alanyl-D-glutamyl-meso-2,6-diaminopimeloyl-D-alanyl-D-alanine + UMP  (cytoplasm)
   Genes: g.3231.peg.123

10. UDP-N-acetylglucosamine-N-acetylmuramyl-(pentapeptide)pyrophosphoryl-undecaprenol N-acetylglucosamine transferase (UAGPT3), EC 2.4.1.227
   UDP-N-acetyl-alpha-D-glucosamine(2-) + Undecaprenyl-diphospho-N-acetylmuramoyl-L-alanyl-D-glutamyl-meso-2,6-diaminopimeloyl-D-alanyl-D-alanine -> H+ + Undecaprenyl-diphospho-N-acetylmuramoyl-(N-acetylglucosamine)-L-ala-D-glu-meso-2,6-diaminopimeloyl-D-ala-D-ala + UDP  (cytoplasm)
   Genes: g.3231.peg.781

11. glutamine synthetase (uaagmda) (GLNSP3), EC 6.3.1.2
   ATP + Ammonium + Undecaprenyl-diphospho-N-acetylmuramoyl-(N-acetylglucosamine)-L-ala-D-glu-meso-2,6-diaminopimeloyl-D-ala-D-ala -> ADP + H+ + phosphate + Undecaprenyl-diphospho-N-acetylmuramoyl-(N-acetylglucosamine)-L-alanyl-D-glutaminyl-meso-2,6-diaminopimeloyl-D-alanyl-D-alanine  (cytoplasm)
   Genes: g.3231.peg.369 or g.3231.peg.349

12. Peptidoglycan subunit synthesis (PEPGLY)
   Peptidoglycan polymer (n-1 subunits) + H+ + Undecaprenyl-diphospho-N-acetylmuramoyl-(N-acetylglucosamine)-L-ala-D-glu-meso-2,6-diaminopimeloyl-D-ala-D-ala -> Peptidoglycan polymer (n subunits) + CO2 + Undecaprenyl diphosphate  (cytoplasm)
   Genes: g.3231.peg.1093 or g.3231.peg.232

13. undecaprenyl-diphosphatase (UDCPDP), EC 3.6.1.27
   H2O + Undecaprenyl diphosphate -> H+ + phosphate + Undecaprenyl phosphate  (cytoplasm)
   Genes: g.3231.peg.131

14. Teichoic acid glucose substituted export (TECAGE)
   Peptidoglycan polymer (n-1 subunits) + Prenol-45n teichoic acid-glucose substituted <-> glycerol teichoic acid (n=45), linked, glucose substituted + Undecaprenyl phosphate  (cytoplasm)

15. Teichoic acid unsubstituted export (TECAUE)
   Peptidoglycan polymer (n-1 subunits) + Prenol-45n teichoic acid <-> glycerol teichoic acid (n=45), linked, unsubstituted + Undecaprenyl phosphate  (cytoplasm)

16. Polyglycerol-phosphate alpha-glucosyltransferase (PGPGT)
   Prenol-45n teichoic acid + 45 UDPglucose <-> 45 H+ + Prenol-45n teichoic acid-glucose substituted + 45 UDP  (cytoplasm)

17. glucosamine-1-phosphate N-acetyltransferase (G1PACT), EC 2.3.1.157
   Acetyl-CoA + D-Glucosamine 1-phosphate -> N-Acetyl-D-glucosamine 1-phosphate + CoA + H+  (cytoplasm)
   Genes: 754252.3.1700_5_4.peg

18. glutamine synthetase (uaaAgld) (GLNSP1), EC 6.3.1.2
   ATP + Ammonium + Undecaprenyl-diphospho-N-acetylmuramoyl-(N-acetylglucosamine)-L-alanyl-D-glutamyl-L-lysyl-D-alanyl-D-alanine -> ADP + H+ + phosphate + Undecaprenyl-diphospho-N-acetylmuramoyl-(N-acetylglucosamine)-L-alanyl-D-glutaminyl-L-lysyl-D-alanyl-D-alanine  (cytoplasm)
   Genes: g.3231.peg.369 or g.3231.peg.349

19. phosphoglucosamine mutase (PGAMT), EC 5.4.2.10
   D-Glucosamine 1-phosphate <-> D-Glucosamine 6-phosphate  (cytoplasm)
   Genes: 754252.3.627_3.peg

20. DTDP-4-Dehydrorhamnose 3, 5-Epimerase (TDPDRE), EC 5.1.3.13
   dTDP-4-dehydro-6-deoxy-alpha-D-glucose(2-) -> dTDP-4-dehydro-6-deoxy-L-mannose(2-)  (cytoplasm)
   Genes: g.3231.peg.1109

21. myristoyl-lipoteichoic acid synthesis (n=24), linked, N-acetylglucosamine substituted (TECA5S140), EC 2.7.8.-
   Myristoyllipoteichoic acid (n=24), linked, unsubstituted + 24 UDP-N-acetyl-alpha-D-glucosamine(2-) <-> 24 H+ + Myristoyllipoteichoic acid (n=24), linked, N-acetyl-D-glucosamine + 24 UDP  (cytoplasm)
   Genes: g.3231.peg.422

22. palmitoyl-lipoteichoic acid synthesis (n=24), linked, N-acetylglucosamine substituted (TECA5S160), EC 2.7.8.-
   Palmitoyllipoteichoic acid (n=24), linked, unsubstituted + 24 UDP-N-acetyl-alpha-D-glucosamine(2-) <-> 24 H+ + Palmitoyllipoteichoic acid (n=24), linked, N-acetyl-D-glucosamine + 24 UDP  (cytoplasm)
   Genes: g.3231.peg.422

23. stearoyl-lipoteichoic acid synthesis (n=24), linked, N-acetylglucosamine substituted (TECA5S180), EC 2.7.8.-
   Stearoyllipoteichoic acid (n=24), linked, unsubstituted + 24 UDP-N-acetyl-alpha-D-glucosamine(2-) <-> 24 H+ + Stearoyllipoteichoic acid (n=24), linked, N-acetyl-D-glucosamine + 24 UDP  (cytoplasm)
   Genes: g.3231.peg.422

24. anteisopentadecanoyl-lipoteichoic acid synthesis (n=24), linked, N-acetylglucosamine substituted (TECA5SAI15), EC 2.7.8.-
   Anteisopentadecanoyllipoteichoic acid (n=24), linked, unsubstituted + 24 UDP-N-acetyl-alpha-D-glucosamine(2-) <-> Anteisopentadecanoyllipoteichoic acid (n=24), linked, N-acetyl-D-glucosamine + 24 H+ + 24 UDP  (cytoplasm)
   Genes: g.3231.peg.422

25. anteisoheptadecanoyl-lipoteichoic acid synthesis (n=24), linked, N-acetylglucosamine substituted (TECA5SAI17), EC 2.7.8.-
   Anteisoheptadecanoyllipoteichoic acid (n=24), linked, unsubstituted + 24 UDP-N-acetyl-alpha-D-glucosamine(2-) <-> Anteisoheptadecanoyllipoteichoic acid (n=24), linked, N-acetyl-D-glucosamine + 24 H+ + 24 UDP  (cytoplasm)
   Genes: g.3231.peg.422

26. isotetradecanoyl-lipoteichoic acid synthesis (n=24), linked, N-acetylglucosamine substituted (TECA5SI14), EC 2.7.8.-
   Isotetradecanoyllipoteichoic acid (n=24), linked, unsubstituted + 24 UDP-N-acetyl-alpha-D-glucosamine(2-) <-> 24 H+ + Isotetradecanoyllipoteichoic acid (n=24), linked, N-acetyl-D-glucosamine + 24 UDP  (cytoplasm)
   Genes: g.3231.peg.422

27. isopentadecanoyl-lipoteichoic acid synthesis (n=24), linked, N-acetylglucosamine substituted (TECA5SI15), EC 2.7.8.-
   Isopentadecanoyllipoteichoic acid (n=24), linked, unsubstituted + 24 UDP-N-acetyl-alpha-D-glucosamine(2-) <-> 24 H+ + Isopentadecanoyllipoteichoic acid (n=24), linked, N-acetyl-D-glucosamine + 24 UDP  (cytoplasm)
   Genes: g.3231.peg.422

28. isohexadecanoyl-lipoteichoic acid synthesis (n=24), linked, N-acetylglucosamine substituted (TECA5SI16), EC 2.7.8.-
   Isohexadecanoyllipoteichoic acid (n=24), linked, unsubstituted + 24 UDP-N-acetyl-alpha-D-glucosamine(2-) <-> 24 H+ + Isohexadecanoyllipoteichoic acid (n=24), linked, N-acetyl-D-glucosamine + 24 UDP  (cytoplasm)
   Genes: g.3231.peg.422

29. isoheptadecanoyl-lipoteichoic acid synthesis (n=24), linked, N-acetylglucosamine substituted (TECA5SI17), EC 2.7.8.-
   Isoheptadecanoyllipoteichoic acid (n=24), linked, unsubstituted + 24 UDP-N-acetyl-alpha-D-glucosamine(2-) <-> 24 H+ + Isoheptadecanoyllipoteichoic acid (n=24), linked, N-acetyl-D-glucosamine + 24 UDP  (cytoplasm)
   Genes: g.3231.peg.422

30. UDP-N-acetylenolpyruvoylglucosamine reductase (UAPGR), EC 1.1.1.158
   H+ + NADPH + UDP-N-acetyl-3-O-(1-carboxyvinyl)-D-glucosamine -> NADP+ + UDP-N-acetylmuramate  (cytoplasm)
   Genes: g.3231.peg.1705

31. UDP-N-acetylmuramoyl-L-alanine synthetase (UAMAS), EC 6.3.2.8
   L-alanine + ATP + UDP-N-acetylmuramate -> ADP + H+ + phosphate + UDP-N-acetylmuramoyl-L-alanine  (cytoplasm)
   Genes: g.3231.peg.57

32. UDP-N-acetylmuramoyl-L-alanyl-D-glutamate synthetase (UAMAGS), EC 6.3.2.9
   ATP + D-Glutamate + UDP-N-acetylmuramoyl-L-alanine -> ADP + H+ + phosphate + UDP-N-acetylmuramoyl-L-alanyl-D-glutamate  (cytoplasm)
   Genes: g.3231.peg.5

33. UDP-N-acetylmuramoyl-L-alanyl-D-glutamyl-meso-2,6-diaminopimelate synthetase (UAAGDS), EC 6.3.2.13
   meso-2,6-Diaminoheptanedioate + ATP + UDP-N-acetylmuramoyl-L-alanyl-D-glutamate -> ADP + H+ + phosphate + UDP-N-acetylmuramoyl-L-alanyl-D-gamma-glutamyl-meso-2,6-diaminopimelate  (cytoplasm)
   Genes: g.3231.peg.597

34. UDP-N-acetylmuramoyl-L-alanyl-D-glutamyl-meso-2,6-diaminopimeloyl-D-alanyl-D-alanine synthetase (UGMDDS), EC 6.3.2.15
   D-Alanyl-D-alanine + ATP + UDP-N-acetylmuramoyl-L-alanyl-D-gamma-glutamyl-meso-2,6-diaminopimelate -> ADP + H+ + phosphate + UDP-N-acetylmuramoyl-L-alanyl-D-glutamyl-meso-2,6-diaminopimeloyl-D-alanyl-D-alanine  (cytoplasm)
   Genes: g.3231.peg.463

35. Undecaprenyl diphosphate synthase (UDCPDPS), EC 2.5.1.31
   Farnesyl diphosphate + 8 Isopentenyl diphosphate -> 8 Diphosphate + Undecaprenyl diphosphate  (cytoplasm)

36. URFGTT, EC 2.1.1.-
   2-Octaprenyl-6-methoxy-1,4-benzoquinone + S-Adenosyl-L-methionine -> 2-Octaprenyl-3-methyl-6-methoxy-1,4-benzoquinone + S-Adenosyl-L-homocysteine + H+  (cytoplasm)
   Genes: 754252.3.514_13.peg